One subsystem of Recon 2.2 (macsbio/efmviz), a genome-scale metabolic model of an organism or community that the file does not name: 42 reactions and 9 genes.

1. GTP cyclohydrolase I, EC 3.5.4.16
   → 7,8-dihydroneopterin 3'-triphosphate(4-) + formate  (cytoplasm)
   Genes: HGNC:4193
   Note: NOTES: The reaction involves hydrolysis of two C-N bonds and isomerization of the pentose unit; the recyclization may be non-enzymic

2. 6-pyruvoyltetrahydropterin synthase, EC 4.2.3.12
   7,8-dihydroneopterin 3'-triphosphate(4-) → dyspropterin  (cytoplasm)
   Genes: HGNC:9689
   Note: NOTES: Formery EC 4.6.1.10; New EC 4.2.3.12 catalyses triphosphate elimination and an intramolecular redox reaction in the presence of Mg2+. It has been identified in human liver. The product is 6-pyruvoyltetrahydrobiopterin

3. sepiapterin reductase, EC 1.1.1.153
   dyspropterin → 5,6,7,8-tetrahydrobiopterin  (cytoplasm)
   Genes: HGNC:11257

4. L-Phenylalanine,tetrahydrobiopterin:oxygen oxidoreductase (4-hydroxylating) Phenylalanine, tyrosine and tryptophan biosynthesis EC:1.14.16.1
   L-phenylalanine + 5,6,7,8-tetrahydrobiopterin → 6,7-dihydrobiopterin + L-tyrosine  (cytoplasm)
   Genes: HGNC:8582

5. 6,7-dihydropteridine reductase, EC 1.6.99.7
   6,7-dihydrobiopterin → 5,6,7,8-tetrahydrobiopterin  (cytoplasm)
   Genes: HGNC:9752

6. L-Tryptophan,tetrahydrobiopterin:oxygen oxidoreductase (5-hydroxylating) Tryptophan metabolism EC:1.14.16.4
   5,6,7,8-tetrahydrobiopterin + L-tryptophan → 5-hydroxy-L-tryptophan + 6,7-dihydrobiopterin  (cytoplasm)
   Genes: HGNC:12008 or HGNC:20692

7. L-Tryptophan,tetrahydrobiopterin:oxygen oxidoreductase (5-hydroxylating) Tryptophan metabolism EC:1.14.16.4
   5-hydroxy-L-tryptophan + 6,7-dihydrobiopterin → 5,6,7,8-tetrahydrobiopterin + L-tryptophan  (cytoplasm)
   Genes: HGNC:12008 or HGNC:20692

8. 6,7-dihydropteridine reduction
   5-methyltetrahydrofolate(2-) + 6,7-dihydrobiopterin → (6R)-5,10-methylenetetrahydrofolate(2-) + 5,6,7,8-tetrahydrobiopterin  (cytoplasm)

9. NADPH:6,7-dihydropteridine oxidoreductase Folate biosynthesis EC:1.5.1.34
   6,7-dihydrobiopterin → 5,6,7,8-tetrahydrobiopterin  (cytoplasm)
   Genes: HGNC:9752

10. L-Phenylalanine,tetrahydrobiopterin:oxygen oxidoreductase (4-hydroxylating) Phenylalanine, tyrosine and tryptophan biosynthesis EC:1.14.16.1
   6,7-dihydrobiopterin + L-tyrosine → L-phenylalanine + 5,6,7,8-tetrahydrobiopterin  (cytoplasm)
   Genes: HGNC:8582

11. 6-Lactoyl-5,6,7,8-tetrahydropterin:NADP+ 2-oxidoreductase Folate biosynthesis EC:1.1.1.220
   dyspropterin → 6-lactoyl-5,6,7,8-tetrahydropterin  (cytoplasm)
   Genes: HGNC:11257

12. Tetrahydrobiopterin:NADP+ oxidoreductase Folate biosynthesis EC:1.1.1.153
   6-lactoyl-5,6,7,8-tetrahydropterin → 5,6,7,8-tetrahydrobiopterin  (cytoplasm)
   Genes: HGNC:11257

13. 2-Amino-4-hydroxy-6-(erythro-1,2,3-trihydroxypropyl) dihydropteridine triphosphate 7,8-8,9-dihydrolase Folate biosynthesis EC:3.5.4.16
   7,8-dihydroneopterin 3'-triphosphate(4-) → 2,5-Diamino-6-(5-triphosphoryl-3,4-trihydroxy-2-oxopentyl)- amino-4-oxopyrimidine  (cytoplasm)
   Genes: HGNC:4193

14. 2-Amino-4-hydroxy-6-(erythro-1,2,3-trihydroxypropyl) dihydropteridine triphosphate 7,8-8,9-dihydrolase Folate biosynthesis EC:3.5.4.16
   2,5-Diamino-6-(5-triphosphoryl-3,4-trihydroxy-2-oxopentyl)- amino-4-oxopyrimidine → 7,8-dihydroneopterin 3'-triphosphate(4-)  (cytoplasm)
   Genes: HGNC:4193

15. GTP 7,8-8,9-dihydrolase Folate biosynthesis EC:3.5.4.16
   2,5-Diamino-6-(5-triphosphoryl-3,4-trihydroxy-2-oxopentyl)- amino-4-oxopyrimidine → 2,5-diamino-6-ribosylamino-4(3H)pyrimidinone 5'-triphosphate  (cytoplasm)
   Genes: HGNC:4193

16. GTP 7,8-8,9-dihydrolase Folate biosynthesis EC:3.5.4.16
   2,5-diamino-6-ribosylamino-4(3H)pyrimidinone 5'-triphosphate → 2,5-Diamino-6-(5-triphosphoryl-3,4-trihydroxy-2-oxopentyl)- amino-4-oxopyrimidine  (cytoplasm)
   Genes: HGNC:4193

17. GTP cyclohydrolase I, nuclear, EC 3.5.4.16
   → 7,8-dihydroneopterin 3'-triphosphate(4-) + formate  (nucleus)
   Genes: HGNC:4193
   Note: NOTES: The reaction involves hydrolysis of two C-N bonds and isomerization of the pentose unit; the recyclization may be non-enzymic

18. 6-pyruvoyltetrahydropterin synthase, nuclear, EC 4.2.3.12
   7,8-dihydroneopterin 3'-triphosphate(4-) → dyspropterin  (nucleus)
   Genes: HGNC:9689
   Note: NOTES: Formery EC 4.6.1.10; New EC 4.2.3.12 catalyses triphosphate elimination and an intramolecular redox reaction in the presence of Mg2+. It has been identified in human liver. The product is 6-pyruvoyltetrahydrobiopterin

19. sepiapterin reductase, nuclear, EC 1.1.1.153
   dyspropterin → 5,6,7,8-tetrahydrobiopterin  (nucleus)
   Genes: HGNC:11257

20. r0709_f, EC 3.5.4.16
   7,8-dihydroneopterin 3'-triphosphate(4-) → 2,5-Diamino-6-(5-triphosphoryl-3,4-trihydroxy-2-oxopentyl)- amino-4-oxopyrimidine  (nucleus)
   Genes: HGNC:4193

21. r0709_b, EC 3.5.4.16
   2,5-Diamino-6-(5-triphosphoryl-3,4-trihydroxy-2-oxopentyl)- amino-4-oxopyrimidine → 7,8-dihydroneopterin 3'-triphosphate(4-)  (nucleus)
   Genes: HGNC:4193

22. r0778_b, EC 3.5.4.16
   2,5-Diamino-6-(5-triphosphoryl-3,4-trihydroxy-2-oxopentyl)- amino-4-oxopyrimidine → 2,5-diamino-6-ribosylamino-4(3H)pyrimidinone 5'-triphosphate  (nucleus)
   Genes: HGNC:4193

23. r0778_f, EC 3.5.4.16
   2,5-diamino-6-ribosylamino-4(3H)pyrimidinone 5'-triphosphate → 2,5-Diamino-6-(5-triphosphoryl-3,4-trihydroxy-2-oxopentyl)- amino-4-oxopyrimidine  (nucleus)
   Genes: HGNC:4193

24. r0776_b, EC 3.5.4.16
   2,5-diamino-6-ribosylamino-4(3H)pyrimidinone 5'-triphosphate + formate → Formamidopyrimidine nucleoside triphosphate  (nucleus)
   Genes: HGNC:4193

25. r0776_f, EC 3.5.4.16
   Formamidopyrimidine nucleoside triphosphate → 2,5-diamino-6-ribosylamino-4(3H)pyrimidinone 5'-triphosphate + formate  (nucleus)
   Genes: HGNC:4193

26. r0121_b, EC 3.5.4.16
   Formamidopyrimidine nucleoside triphosphate →  (nucleus)
   Genes: HGNC:4193

27. GTP 7,8-8,9-dihydrolase Folate biosynthesis EC:3.5.4.16
   → Formamidopyrimidine nucleoside triphosphate  (cytoplasm)
   Genes: HGNC:4193

28. GTP 7,8-8,9-dihydrolase Folate biosynthesis EC:3.5.4.16
   Formamidopyrimidine nucleoside triphosphate →  (cytoplasm)
   Genes: HGNC:4193

29. r0121_f, EC 3.5.4.16
   → Formamidopyrimidine nucleoside triphosphate  (nucleus)
   Genes: HGNC:4193

30. Tetrahydrobiopterin-4a-carbinolamine dehydratase, EC 4.2.1.96
   4a-hydroxytetrahydrobiopterin → 6,7-dihydrobiopterin  (cytoplasm)
   Genes: HGNC:8646
   Evidence: PMID 10727395
   Note: NOTES: SAB  based on PMID 10727395

31. RE0830, EC 4.2.1.96
   4a-hydroxytetrahydrobiopterin → 7,8-dihydrobiopterin  (cytoplasm)

32. RE0830, EC 4.2.1.96
   7,8-dihydrobiopterin → 4a-hydroxytetrahydrobiopterin  (cytoplasm)

33. RE1709, EC 4.2.1.96
   4a-hydroxytetrahydrobiopterin → O2-4a-cyclic-tetrahydrobiopterin  (cytoplasm)

34. RE2660
   O2-4a-cyclic-tetrahydrobiopterin → 7,8-dihydrobiopterin  (cytoplasm)

35. RE2660
   7,8-dihydrobiopterin → O2-4a-cyclic-tetrahydrobiopterin  (cytoplasm)

36. RE1709, EC 4.2.1.96
   O2-4a-cyclic-tetrahydrobiopterin → 4a-hydroxytetrahydrobiopterin  (cytoplasm)

37. RE0830, EC 4.2.1.96
   4a-hydroxytetrahydrobiopterin → 7,8-dihydrobiopterin  (nucleus)
   Genes: HGNC:24474 or HGNC:8646

38. RE0830, EC 4.2.1.96
   7,8-dihydrobiopterin → 4a-hydroxytetrahydrobiopterin  (nucleus)
   Genes: HGNC:24474 or HGNC:8646

39. RE1709, EC 4.2.1.96
   4a-hydroxytetrahydrobiopterin → O2-4a-cyclic-tetrahydrobiopterin  (nucleus)
   Genes: HGNC:24474 or HGNC:8646

40. RE2660, EC 4.2.1.96
   O2-4a-cyclic-tetrahydrobiopterin → 7,8-dihydrobiopterin  (nucleus)
   Genes: HGNC:24474 or HGNC:8646

41. RE2660, EC 4.2.1.96
   7,8-dihydrobiopterin → O2-4a-cyclic-tetrahydrobiopterin  (nucleus)
   Genes: HGNC:24474 or HGNC:8646

42. RE1709, EC 4.2.1.96
   O2-4a-cyclic-tetrahydrobiopterin → 4a-hydroxytetrahydrobiopterin  (nucleus)
   Genes: HGNC:24474 or HGNC:8646

Subsystem: Tetrahydrobiopterin metabolism